Pathway: Biosynthesis of cofactors - Loxodonta africana (African savanna elephant)
KEGG pathway lav01240
Organism: Loxodonta africana (African savanna elephant) (Eukaryotes > Animals > Mammals > Proboscidea)
Projected from a reference pathway through KEGG orthologs, so not all of it need apply to this organism.
Class: Pathway map

[Heme biosynthesis, animals and fungi, glycine => heme (module M00868, complete in this genome)]
1) Glycine => 5-Aminolevulinate. Succinyl-CoA + Glycine <=> 5-Aminolevulinate + CoA + CO2 (R00830, EC 2.3.1.37). Catalysed by 5-aminolevulinate synthase: ALAS2 (100654638), ALAS1 (100662381).
2) 5-Aminolevulinate => Porphobilinogen. 2 5-Aminolevulinate <=> Porphobilinogen + 2 H2O (R00036, EC 4.2.1.24). Catalysed by porphobilinogen synthase: ALAD (100658664).
3) Porphobilinogen => Hydroxymethylbilane. 4 Porphobilinogen + H2O <=> Hydroxymethylbilane + 4 Ammonia (R00084, EC 2.5.1.61). Catalysed by hydroxymethylbilane synthase: HMBS (100656997).
4) Hydroxymethylbilane => Uroporphyrinogen III. Hydroxymethylbilane <=> Uroporphyrinogen III + H2O (R03165, EC 4.2.1.75). Catalysed by uroporphyrinogen-III synthase: UROS (100674375).
5) Uroporphyrinogen III => Coproporphyrinogen III. Uroporphyrinogen III <=> Coproporphyrinogen III + 4 CO2 (R03197, EC 4.1.1.37). Catalysed by uroporphyrinogen decarboxylase: UROD (100671867).
6) Coproporphyrinogen III => Protoporphyrinogen IX. Coproporphyrinogen III + Oxygen <=> Protoporphyrinogen IX + 2 CO2 + 2 H2O (R03220, EC 1.3.3.3). Catalysed by coproporphyrinogen III oxidase: CPOX (100664497).
7) Protoporphyrinogen IX => Protoporphyrin. Protoporphyrinogen IX + 3 Oxygen <=> Protoporphyrin + 3 Hydrogen peroxide (R03222, EC 1.3.3.4). Catalysed by protoporphyrinogen/coproporphyrinogen III oxidase: PPOX (100671482).
8) Protoporphyrin => Heme. Protoporphyrin + Fe2+ <=> Heme + 2 H+ (R00310, EC 4.98.1.1). Catalysed by protoporphyrin/coproporphyrin ferrochelatase: FECH (100664723).

[NAD biosynthesis, tryptophan => quinolinate => NAD (module M00912, complete in this genome)]
1) L-Tryptophan => L-Formylkynurenine. L-Tryptophan + Oxygen <=> L-Formylkynurenine (R00678, EC 1.13.11.11, 1.13.11.52). Catalysed by tryptophan 2,3-dioxygenase: TDO2 (100659279); indoleamine 2,3-dioxygenase: IDO1 (100660395), IDO2 (100671377).
2) L-Formylkynurenine => L-Kynurenine. L-Formylkynurenine + H2O <=> Formate + L-Kynurenine (R01959, EC 3.5.1.9). Catalysed by arylformamidase: AFMID (100664008).
3) L-Kynurenine => 3-Hydroxy-L-kynurenine. L-Kynurenine + Oxygen + NADPH + H+ <=> 3-Hydroxy-L-kynurenine + NADP+ + H2O (R01960, EC 1.14.13.9). Catalysed by kynurenine 3-monooxygenase: KMO (100654981).
4) 3-Hydroxy-L-kynurenine => 3-Hydroxyanthranilate. 3-Hydroxy-L-kynurenine + H2O <=> 3-Hydroxyanthranilate + L-Alanine (R02668, EC 3.7.1.3). Catalysed by kynureninase: KYNU (100673448).
5) 3-Hydroxyanthranilate => 2-Amino-3-carboxymuconate semialdehyde. 3-Hydroxyanthranilate + Oxygen <=> 2-Amino-3-carboxymuconate semialdehyde (R02665, EC 1.13.11.6). Catalysed by 3-hydroxyanthranilate 3,4-dioxygenase: HAAO (100659363).
6) 2-Amino-3-carboxymuconate semialdehyde => Quinolinate. Quinolinate + H2O <=> 2-Amino-3-carboxymuconate semialdehyde (R04293). Non-enzymatic.
7) Quinolinate => Nicotinate D-ribonucleotide. Nicotinate D-ribonucleotide + Diphosphate + CO2 <=> Quinolinate + 5-Phospho-alpha-D-ribose 1-diphosphate (R03348, EC 2.4.2.19). Catalysed by nicotinate-nucleotide pyrophosphorylase (carboxylating): QPRT (100656244).
8) Nicotinate D-ribonucleotide => Deamino-NAD+. ATP + Nicotinate D-ribonucleotide <=> Diphosphate + Deamino-NAD+ (R03005, EC 2.7.7.1, 2.7.7.18). Catalysed by nicotinamide mononucleotide adenylyltransferase: NMNAT3 (100656808), NMNAT1 (100662856), NMNAT2 (100670996).
9) Deamino-NAD+ => NAD+. ATP + Deamino-NAD+ + L-Glutamine + H2O <=> AMP + Diphosphate + NAD+ + L-Glutamate (R00257, EC 6.3.5.1). Catalysed by NAD+ synthase (glutamine-hydrolysing): NADSYN1 (100673919).

[Ubiquinone biosynthesis, eukaryotes, 4-hydroxybenzoate + polyprenyl-PP => ubiquinone (module M00128, complete in this genome)]
1) 4-Hydroxybenzoate + all-trans-Polyprenyl diphosphate => 4-Hydroxy-3-polyprenylbenzoate. all-trans-Polyprenyl diphosphate + 4-Hydroxybenzoate <=> 4-Hydroxy-3-polyprenylbenzoate + Diphosphate (R05000, EC 2.5.1.39). Catalysed by 4-hydroxybenzoate polyprenyltransferase: COQ2 (100677191).
2) 4-Hydroxy-3-polyprenylbenzoate => 3,4-Dihydroxy-5-polyprenylbenzoate. 4-Hydroxy-3-polyprenylbenzoate + 2 Reduced [2Fe-2S] ferredoxin + Oxygen + 2 H+ <=> 3,4-Dihydroxy-5-polyprenylbenzoate + 2 Oxidized [2Fe-2S] ferredoxin + H2O (R08770, EC 1.14.15.45). Catalysed by 4-hydroxy-3-polyprenylbenzoate 5-hydroxylase / 2-methoxy-6-polyprenylphenol 4-hydroxylase: COQ6 (100671170).
3) 3,4-Dihydroxy-5-polyprenylbenzoate => 3-Methoxy-4-hydroxy-5-polyprenylbenzoate. 3,4-Dihydroxy-5-polyprenylbenzoate + S-Adenosyl-L-methionine <=> 3-Methoxy-4-hydroxy-5-polyprenylbenzoate + S-Adenosyl-L-homocysteine (R08771, EC 2.1.1.114). Catalysed by polyprenyldihydroxybenzoate methyltransferase / 3-demethylubiquinol 3-O-methyltransferase: COQ3 (100672677).
4) 3-Methoxy-4-hydroxy-5-polyprenylbenzoate => 2-Polyprenyl-6-methoxyphenol. 3-Methoxy-4-hydroxy-5-polyprenylbenzoate <=> 2-Polyprenyl-6-methoxyphenol + CO2 (R08772, EC 4.1.1.130). Catalysed by 4-hydroxy-3-methoxy-5-polyprenylbenzoate decarboxylase: COQ4 (100676690).
5) 2-Polyprenyl-6-methoxyphenol => 2-Methoxy-6-all-trans-polyprenyl-1,4-benzoquinol. 2-Polyprenyl-6-methoxyphenol + 2 Reduced [2Fe-2S] ferredoxin + Oxygen + 2 H+ <=> 2-Methoxy-6-all-trans-polyprenyl-1,4-benzoquinol + 2 Oxidized [2Fe-2S] ferredoxin + H2O (R13426, EC 1.14.15.46). Catalysed by 4-hydroxy-3-polyprenylbenzoate 5-hydroxylase / 2-methoxy-6-polyprenylphenol 4-hydroxylase: COQ6.
6) 2-Methoxy-6-all-trans-polyprenyl-1,4-benzoquinol => 5-Methoxy-2-methyl-3-(all-trans-polyprenyl)benzene-1,4-diol. S-Adenosyl-L-methionine + 2-Methoxy-6-all-trans-polyprenyl-1,4-benzoquinol <=> S-Adenosyl-L-homocysteine + 5-Methoxy-2-methyl-3-(all-trans-polyprenyl)benzene-1,4-diol (R09737, EC 2.1.1.201). Catalysed by 2-methoxy-6-polyprenyl-1,4-benzoquinol methylase: COQ5 (100674371).
7) 5-Methoxy-2-methyl-3-(all-trans-polyprenyl)benzene-1,4-diol => 2-Polyprenyl-3-methyl-6-methoxy-1,4-benzoquinone. Reaction R13456. No gene is listed for this step.
8) 2-Polyprenyl-3-methyl-6-methoxy-1,4-benzoquinone => 2-Polyprenyl-3-methyl-5-hydroxy-6-methoxy-1,4-benzoquinone. 2-Polyprenyl-3-methyl-6-methoxy-1,4-benzoquinone + NADH + Oxygen <=> 2-Polyprenyl-3-methyl-5-hydroxy-6-methoxy-1,4-benzoquinone + NAD+ + H2O (R13408, EC 1.14.13.253). Catalysed by 3-demethoxyubiquinone 3-hydroxylase (NADH): COQ7 (100666009).
9) 2-Polyprenyl-3-methyl-5-hydroxy-6-methoxy-1,4-benzoquinone => Ubiquinone. 2-Polyprenyl-3-methyl-5-hydroxy-6-methoxy-1,4-benzoquinone + S-Adenosyl-L-methionine <=> Ubiquinone + S-Adenosyl-L-homocysteine (R08781, EC 2.1.1.64). Catalysed by polyprenyldihydroxybenzoate methyltransferase / 3-demethylubiquinol 3-O-methyltransferase: COQ3.

[Ascorbate biosynthesis, animals, glucose-1P => ascorbate (module M00129, complete in this genome)]
1) D-Glucose 1-phosphate => UDP-glucose. UTP + D-Glucose 1-phosphate <=> Diphosphate + UDP-glucose (R00289, EC 2.7.7.9). Catalysed by UTP--glucose-1-phosphate uridylyltransferase: UGP2 (100659640).
2) UDP-glucose => UDP-glucuronate. UDP-glucose + H2O + 2 NAD+ <=> UDP-glucuronate + 2 NADH + 2 H+ (R00286, EC 1.1.1.22). Catalysed by UDPglucose 6-dehydrogenase: UGDH (100659822).
3) UDP-glucuronate => beta-D-Glucuronoside. UDP-glucuronate + ROH <=> UDP + beta-D-Glucuronoside (R01383, EC 2.4.1.17). Catalysed by glucuronosyltransferase: 100660608, 100662036, 100662317, 100662603, 100663166, 100663533, 100663710, 100664281, UGT2A2 (100669866), 100670349, 100670816, 100671295.
4) beta-D-Glucuronoside => D-Glucuronate. H2O + beta-D-Glucuronoside <=> D-Glucuronate + Alcohol (R01478, EC 3.2.1.31). Catalysed by beta-glucuronidase: GUSB (100664107).
5) D-Glucuronate => L-Gulonate. L-Gulonate + NADP+ <=> D-Glucuronate + NADPH + H+ (R01481, EC 1.1.1.2). Catalysed by alcohol dehydrogenase (NADP+): 100674073, AKR1A1 (100674353).
6) L-Gulonate => L-Gulono-1,4-lactone. L-Gulono-1,4-lactone + H2O <=> L-Gulonate (R02933, EC 3.1.1.17). Catalysed by gluconolactonase: RGN (100666857), 100667090.
7) L-Gulono-1,4-lactone => Ascorbate. L-Gulono-1,4-lactone + Oxygen <=> L-xylo-Hexulonolactone + Hydrogen peroxide (R03184, EC 1.1.3.8). Catalysed by L-gulonolactone oxidase: 100658302. Then: Ascorbate <=> L-xylo-Hexulonolactone (R00647). Non-enzymatic. Alternatively: L-Gulono-1,4-lactone + Oxygen <=> Ascorbate + Hydrogen peroxide (R10053, EC 1.1.3.8). Catalysed by L-gulonolactone oxidase: 100658302.

[Adenine ribonucleotide biosynthesis, IMP => ADP,ATP (module M00049, complete in this genome)]
1) IMP => N6-(1,2-Dicarboxyethyl)-AMP. GTP + IMP + L-Aspartate <=> GDP + Orthophosphate + N6-(1,2-Dicarboxyethyl)-AMP (R01135, EC 6.3.4.4). Catalysed by adenylosuccinate synthase: ADSS1 (100658001), ADSS2 (100658114).
2) N6-(1,2-Dicarboxyethyl)-AMP => AMP. N6-(1,2-Dicarboxyethyl)-AMP <=> Fumarate + AMP (R01083, EC 4.3.2.2). Catalysed by adenylosuccinate lyase: ADSL (100659191).
3) AMP => ADP. ATP + AMP <=> 2 ADP (R00127, EC 2.7.4.3). Catalysed by adenylate kinase: AK7 (100653831), AK1 (100657810), 100659768, AK4 (100666361), AK2 (100670540), AK5 (100671564), AK8 (100675360); adenylate kinase: AK6 (100656392); adenylate/nucleoside-diphosphate kinase: AK9 (100665080). Alternatively: Nucleoside triphosphate + AMP <=> NDP + ADP (R00333, EC 2.7.4.10). Catalysed by nucleoside-triphosphate--adenylate kinase: AK3 (100670938).
4) ADP => ATP. ATP + NDP <=> ADP + Nucleoside triphosphate (R00331, EC 2.7.4.6). Catalysed by nucleoside-diphosphate kinase: NME6 (100659706), NME7 (100663995), 100664957, NME4 (100676539), NME2 (104845399); adenylate/nucleoside-diphosphate kinase: AK9.

[Pyrimidine ribonucleotide biosynthesis, UMP => UDP/UTP,CDP/CTP (module M00052, complete in this genome)]
1) UMP <=> UDP. ATP + UMP <=> ADP + UDP (R00158, EC 2.7.4.14). Catalysed by UMP-CMP kinase: CMPK1 (100672042); UMP-CMP kinase 2, mitochondrial: CMPK2 (100656870).
2) UDP <=> UTP. ATP + UDP <=> ADP + UTP (R00156, EC 2.7.4.6). Catalysed by nucleoside-diphosphate kinase: NME6, NME7, 100664957, NME4, NME2; adenylate/nucleoside-diphosphate kinase: AK9.
3) UTP => CTP. ATP + UTP + Ammonia <=> ADP + Orthophosphate + CTP (R00571, EC 6.3.4.2). Catalysed by CTP synthase: CTPS1 (100663348), CTPS2 (100664392), 100676789. Alternatively: ATP + UTP + L-Glutamine + H2O <=> ADP + Orthophosphate + CTP + L-Glutamate (R00573, EC 6.3.4.2). Catalysed by CTP synthase: CTPS1, CTPS2, 100676789.
4) CTP <=> CDP. ATP + CDP <=> ADP + CTP (R00570, EC 2.7.4.6). Catalysed by nucleoside-diphosphate kinase: NME6, NME7, 100664957, NME4, NME2; adenylate/nucleoside-diphosphate kinase: AK9.

[C1-unit interconversion, eukaryotes (module M00141, complete in this genome)]
1) Tetrahydrofolate => 5,10-Methylenetetrahydrofolate. 5,10-Methylenetetrahydrofolate + Glycine + H2O <=> Tetrahydrofolate + L-Serine (R00945, EC 2.1.2.1). Catalysed by glycine hydroxymethyltransferase: SHMT1 (100670374), SHMT2 (100676104).
2) 5,10-Methylenetetrahydrofolate <=> 5,10-Methenyltetrahydrofolate. 5,10-Methylenetetrahydrofolate + NADP+ <=> 5,10-Methenyltetrahydrofolate + NADPH (R01220, EC 1.5.1.5). Catalysed by methylenetetrahydrofolate dehydrogenase (NADP+) / methenyltetrahydrofolate cyclohydrolase / formyltetrahydrofolate synthetase: MTHFD1 (100661814). Alternatively: 5,10-Methylenetetrahydrofolate + NAD+ <=> 5,10-Methenyltetrahydrofolate + NADH (R01218, EC 1.5.1.15). Catalysed by methylenetetrahydrofolate dehydrogenase(NAD+) / 5,10-methenyltetrahydrofolate cyclohydrolase: MTHFD2 (100656025), MTHFD2L (100662679).
3) 5,10-Methenyltetrahydrofolate <=> 10-Formyltetrahydrofolate. 5,10-Methenyltetrahydrofolate + H2O <=> 10-Formyltetrahydrofolate + H+ (R01655, EC 3.5.4.9). Catalysed by methylenetetrahydrofolate dehydrogenase (NADP+) / methenyltetrahydrofolate cyclohydrolase / formyltetrahydrofolate synthetase: MTHFD1; methylenetetrahydrofolate dehydrogenase(NAD+) / 5,10-methenyltetrahydrofolate cyclohydrolase: MTHFD2, MTHFD2L.
4) 10-Formyltetrahydrofolate => Tetrahydrofolate. Tetrahydrofolate + Formate + ATP <=> ADP + Orthophosphate + 10-Formyltetrahydrofolate (R00943, EC 6.3.4.3). Catalysed by methylenetetrahydrofolate dehydrogenase (NADP+) / methenyltetrahydrofolate cyclohydrolase / formyltetrahydrofolate synthetase: MTHFD1; monofunctional C1-tetrahydrofolate synthase, mitochondrial: MTHFD1L (100672390).

[Coenzyme A biosynthesis, pantothenate => CoA (module M00120, complete in this genome)]
1) Pantothenate => D-4'-Phosphopantothenate. ATP + Pantothenate <=> ADP + D-4'-Phosphopantothenate (R03018, EC 2.7.1.33). Catalysed by type II pantothenate kinase: PANK3 (100655128), PANK1 (100658201), PANK2 (100663806).
2) D-4'-Phosphopantothenate => (R)-4'-Phosphopantothenoyl-L-cysteine. ATP + D-4'-Phosphopantothenate + L-Cysteine <=> AMP + Diphosphate + (R)-4'-Phosphopantothenoyl-L-cysteine (R04230, EC 6.3.2.51). Catalysed by phosphopantothenate---cysteine ligase (ATP): PPCS (100675395).
3) (R)-4'-Phosphopantothenoyl-L-cysteine => Pantetheine 4'-phosphate. (R)-4'-Phosphopantothenoyl-L-cysteine <=> Pantetheine 4'-phosphate + CO2 (R03269, EC 4.1.1.36). Catalysed by phosphopantothenoylcysteine decarboxylase: PPCDC (100655461).
4) Pantetheine 4'-phosphate => Dephospho-CoA. ATP + Pantetheine 4'-phosphate <=> Diphosphate + Dephospho-CoA (R03035, EC 2.7.7.3). Catalysed by phosphopantetheine adenylyltransferase / dephospho-CoA kinase: COASY (100673299).
5) Dephospho-CoA => CoA. ATP + Dephospho-CoA <=> ADP + CoA (R00130, EC 2.7.1.24). Catalysed by phosphopantetheine adenylyltransferase / dephospho-CoA kinase: COASY.

[Molybdenum cofactor biosynthesis, GTP => molybdenum cofactor (module M00880, complete in this genome)]
1) GTP => (8S)-3',8-Cyclo-7,8-dihydroguanosine 5'-triphosphate. GTP + S-Adenosyl-L-methionine + Reduced acceptor <=> (8S)-3',8-Cyclo-7,8-dihydroguanosine 5'-triphosphate + 5'-Deoxyadenosine + L-Methionine + Acceptor (R09394, EC 4.1.99.22). Catalysed by GTP 3',8-cyclase / cyclic pyranopterin monophosphate synthase: MOCS1 (100668590).
2) (8S)-3',8-Cyclo-7,8-dihydroguanosine 5'-triphosphate => Precursor Z. (8S)-3',8-Cyclo-7,8-dihydroguanosine 5'-triphosphate + H2O <=> Precursor Z + Diphosphate (R11372, EC 4.6.1.17). Catalysed by GTP 3',8-cyclase / cyclic pyranopterin monophosphate synthase: MOCS1.
3) Precursor Z => Molybdopterin. Precursor Z + 2 Thiocarboxy-[sulfur-carrier protein] <=> Molybdopterin + 2 Sulfur-carrier protein (R09395, EC 2.8.1.12). Catalysed by molybdopterin synthase catalytic subunit: MOCS2 (100665304).
4) Molybdopterin => Adenylated molybdopterin. ATP + Molybdopterin <=> Diphosphate + Adenylated molybdopterin (R09726, EC 2.7.7.75). Catalysed by gephyrin: GPHN (100662938).
5) Adenylated molybdopterin => Molybdoenzyme molybdenum cofactor. Adenylated molybdopterin + Molybdate <=> Molybdoenzyme molybdenum cofactor + AMP + H2O (R09735, EC 2.10.1.1). Catalysed by gephyrin: GPHN.

[Lipoic acid biosynthesis, animals and bacteria, octanoyl-ACP => dihydrolipoyl-H => dihydrolipoyl-E2 (module M00883, complete in this genome)]
1) Octanoyl-[acp] => [Glycine cleavage system H]-N6-octanoyl-L-lysine. Octanoyl-[acp] + Glycine cleavage system H <=> [Glycine cleavage system H]-N6-octanoyl-L-lysine + Acyl-carrier protein (R12428, EC 2.3.1.181). Catalysed by lipoyl(octanoyl) transferase 2: LIPT2 (100660335).
2) [Glycine cleavage system H]-N6-octanoyl-L-lysine => Dihydrolipoylprotein. [Glycine cleavage system H]-N6-octanoyl-L-lysine + [Fe-S] cluster scaffold protein carrying a [4Fe-4S]2+ cluster + 2 S-Adenosyl-L-methionine + 2 Reduced [2Fe-2S] ferredoxin + 8 H+ <=> Dihydrolipoylprotein + [Fe-S] cluster scaffold protein + 2 Hydrogen sulfide + 4 Fe2+ + 2 L-Methionine + 2 5'-Deoxyadenosine + 2 Oxidized [2Fe-2S] ferredoxin (R12424, EC 2.8.1.8). Catalysed by lipoyl synthase: LIAS (100673956).
3) Dihydrolipoylprotein => Enzyme N6-(dihydrolipoyl)lysine. Dihydrolipoylprotein + Lipoyl-carrier protein E2 <=> Glycine cleavage system H + Enzyme N6-(dihydrolipoyl)lysine (R12432, EC 2.3.1.204). Catalysed by lipoyltransferase 1: LIPT1 (100654994).

[Glutathione biosynthesis, glutamate => glutathione (module M00118, complete in this genome)]
1) L-Glutamate => gamma-L-Glutamyl-L-cysteine. ATP + L-Glutamate + L-Cysteine <=> ADP + Orthophosphate + gamma-L-Glutamyl-L-cysteine (R00894, EC 6.3.2.2). Catalysed by glutamate---cysteine ligase catalytic subunit: GCLC (100668966); glutamate---cysteine ligase regulatory subunit: GCLM (100663644).
2) gamma-L-Glutamyl-L-cysteine => Glutathione. ATP + gamma-L-Glutamyl-L-cysteine + Glycine <=> ADP + Orthophosphate + Glutathione (R00497, EC 6.3.2.3). Catalysed by glutathione synthase: GSS (100666931).

[De novo pyrimidine biosynthesis, glutamine (+ PRPP) => UMP (module M00051, partly present)]
1) L-Glutamine => Carbamoyl phosphate. 2 ATP + L-Glutamine + HCO3- + H2O <=> 2 ADP + Orthophosphate + L-Glutamate + Carbamoyl phosphate (R00575, EC 6.3.5.5). Catalysed by carbamoyl-phosphate synthase / aspartate carbamoyltransferase / dihydroorotase: CAD (100656120).
2) Carbamoyl phosphate => N-Carbamoyl-L-aspartate. Carbamoyl phosphate + L-Aspartate <=> Orthophosphate + N-Carbamoyl-L-aspartate (R01397, EC 2.1.3.2). Catalysed by carbamoyl-phosphate synthase / aspartate carbamoyltransferase / dihydroorotase: CAD.
3) N-Carbamoyl-L-aspartate => (S)-Dihydroorotate. (S)-Dihydroorotate + H2O <=> N-Carbamoyl-L-aspartate (R01993, EC 3.5.2.3). Catalysed by carbamoyl-phosphate synthase / aspartate carbamoyltransferase / dihydroorotase: CAD.
4) (S)-Dihydroorotate => Orotate. (S)-Dihydroorotate + Quinone <=> Orotate + Hydroquinone (R01868, EC 1.3.5.2). Catalysed by dihydroorotate dehydrogenase: DHODH (100664678).
5) Orotate + 5-Phospho-alpha-D-ribose 1-diphosphate => Orotidine 5'-phosphate. Orotidine 5'-phosphate + Diphosphate <=> Orotate + 5-Phospho-alpha-D-ribose 1-diphosphate (R01870, EC 2.4.2.10). Catalysed by uridine monophosphate synthetase: UMPS (100669390).
6) Orotidine 5'-phosphate => UMP. Orotidine 5'-phosphate <=> UMP + CO2 (R00965, EC 4.1.1.23). Catalysed by uridine monophosphate synthetase: UMPS.

[Heme biosynthesis, bacteria, glutamyl-tRNA => coproporphyrin III => heme (module M00926, partly present)]
1) L-Glutamyl-tRNA(Glu) => (S)-4-Amino-5-oxopentanoate. Reaction R04109. No gene is listed for this step.
2) (S)-4-Amino-5-oxopentanoate => 5-Aminolevulinate. Reaction R02272. No gene is listed for this step.
3) 5-Aminolevulinate => Porphobilinogen. Reaction R00036 (ALAD), as in step 2 of module M00868.
4) Porphobilinogen => Hydroxymethylbilane. Reaction R00084 (HMBS), as in step 3 of module M00868.
5) Hydroxymethylbilane => Uroporphyrinogen III. Reaction R03165 (UROS), as in step 4 of module M00868.
6) Uroporphyrinogen III => Coproporphyrinogen III. Reaction R03197 (UROD), as in step 5 of module M00868.
7) Coproporphyrinogen III => Coproporphyrin III. Coproporphyrinogen III + 3 Oxygen <=> Coproporphyrin III + 3 Hydrogen peroxide (R04178, EC 1.3.3.15). Catalysed by protoporphyrinogen/coproporphyrinogen III oxidase: PPOX.
8) Coproporphyrin III => Fe-coproporphyrin III. Fe-coproporphyrin III + 2 H+ <=> Coproporphyrin III + Fe2+ (R11329, EC 4.99.1.9). Catalysed by protoporphyrin/coproporphyrin ferrochelatase: FECH.
9) Fe-coproporphyrin III => Heme. Reaction R11522. No gene is listed for this step.

[Lipoic acid biosynthesis, plants and bacteria, octanoyl-ACP => dihydrolipoyl-E2/H (module M00881, partly present)]
1) Octanoyl-[acp] => [Lipoyl-carrier protein E2]-N6-octanoyl-L-lysine. Octanoyl-[acp] + Lipoyl-carrier protein E2 <=> [Lipoyl-carrier protein E2]-N6-octanoyl-L-lysine + Acyl-carrier protein (R12427, EC 2.3.1.181). Catalysed by lipoyltransferase 1: LIPT1.
2) [Lipoyl-carrier protein E2]-N6-octanoyl-L-lysine => Enzyme N6-(dihydrolipoyl)lysine. [Lipoyl-carrier protein E2]-N6-octanoyl-L-lysine + [Fe-S] cluster scaffold protein carrying a [4Fe-4S]2+ cluster + 2 S-Adenosyl-L-methionine + 2 Reduced [2Fe-2S] ferredoxin + 8 H+ <=> Enzyme N6-(dihydrolipoyl)lysine + [Fe-S] cluster scaffold protein + 2 Hydrogen sulfide + 4 Fe2+ + 2 L-Methionine + 2 5'-Deoxyadenosine + 2 Oxidized [2Fe-2S] ferredoxin (R12423, EC 2.8.1.8). Catalysed by lipoyl synthase: LIAS.
3) From the substrate of step 1: Octanoyl-[acp] => [Glycine cleavage system H]-N6-octanoyl-L-lysine. Reaction R12428 (LIPT2), as in step 1 of module M00883.
4) [Glycine cleavage system H]-N6-octanoyl-L-lysine => Dihydrolipoylprotein. Reaction R12424 (LIAS), as in step 2 of module M00883.

[Further reactions]
  L-Glutamate => L-Glutamyl-tRNA(Glu). tRNA(Glu) + L-Glutamate + ATP <=> L-Glutamyl-tRNA(Glu) + Diphosphate + AMP (R05578, EC 6.1.1.17). Catalysed by glutamyl-tRNA synthetase: EARS2 (100671213); bifunctional glutamyl/prolyl-tRNA synthetase: EPRS1 (100657292).
  Malonyl-[acp] methyl ester => 3-Ketoglutaryl-[acp] methyl ester. Malonyl-[acp] methyl ester + Malonyl-[acyl-carrier protein] <=> 3-Ketoglutaryl-[acp] methyl ester + CO2 + Acyl-carrier protein (R10115, EC 2.3.1.179). Catalysed by 3-oxoacyl-[acyl-carrier-protein] synthase II: OXSM (100674639).
  Glutaryl-[acp] methyl ester => 3-Ketopimeloyl-[acp] methyl ester. Glutaryl-[acp] methyl ester + Malonyl-[acyl-carrier protein] <=> 3-Ketopimeloyl-[acp] methyl ester + CO2 + Acyl-carrier protein (R10119, EC 2.3.1.179). Catalysed by 3-oxoacyl-[acyl-carrier-protein] synthase II: OXSM.
  Riboflavin => FMN. ATP + Riboflavin <=> ADP + FMN (R00549, EC 2.7.1.26). Catalysed by riboflavin kinase: RFK (100658381).
  FMN => FAD. ATP + FMN <=> Diphosphate + FAD (R00161, EC 2.7.7.2). Catalysed by FAD synthetase: FLAD1 (100654332).
  5-Methoxy-2-methyl-3-(all-trans-polyprenyl)benzene-1,4-diol => 3-Demethylubiquinol. 5-Methoxy-2-methyl-3-(all-trans-polyprenyl)benzene-1,4-diol + Reduced acceptor + Oxygen <=> 3-Demethylubiquinol + Acceptor + H2O (R12067, EC 1.14.99.60). Catalysed by 3-demethoxyubiquinol 3-hydroxylase: COQ7.
  Cob(II)yrinate a,c diamide => Adenosyl cobyrinate a,c diamide. 2 ATP + 2 Cob(II)yrinate a,c diamide + [Reduced NADPH---hemoprotein reductase] <=> 2 Triphosphate + 2 Adenosyl cobyrinate a,c diamide + [Oxidized NADPH---hemoprotein reductase] (R12184, EC 2.5.1.17). Catalysed by cob(I)alamin adenosyltransferase: MMAB (100666580).
  D-Fructose 6-phosphate => D-Mannose 6-phosphate. D-Mannose 6-phosphate <=> D-Fructose 6-phosphate (R00772, EC 5.3.1.8). Catalysed by mannose-6-phosphate isomerase: MPI (100667321).
  D-Mannose 6-phosphate <=> D-Mannose 1-phosphate (R01818, EC 5.4.2.8). Catalysed by phosphomannomutase: PMM1 (100658618), PMM2 (100666107).
  D-Mannose 1-phosphate => GDP-mannose. GTP + D-Mannose 1-phosphate <=> Diphosphate + GDP-mannose (R00885, EC 2.7.7.13). Catalysed by mannose-1-phosphate guanylyltransferase: GMPPA (100658934), GMPPB (100671939).
  Dihydropteroate => Dihydrofolate. ATP + Dihydropteroate + L-Glutamate <=> ADP + Orthophosphate + Dihydrofolate (R02237, EC 6.3.2.17). Catalysed by folylpolyglutamate synthase: FPGS (100658099).
  Dihydrofolate <=> Tetrahydrofolate. Tetrahydrofolate + NAD+ <=> Dihydrofolate + NADH + H+ (R00936, EC 1.5.1.3). Catalysed by dihydrofolate reductase: DHFR (100667298).
  Dihydrofolate <=> Tetrahydrofolate. Tetrahydrofolate + NADP+ <=> Dihydrofolate + NADPH + H+ (R00939, EC 1.5.1.3). Catalysed by dihydrofolate reductase: DHFR.
  2-Oxo-3-hydroxy-4-phosphobutanoate <=> O-Phospho-4-hydroxy-L-threonine. O-Phospho-4-hydroxy-L-threonine + 2-Oxoglutarate <=> 2-Oxo-3-hydroxy-4-phosphobutanoate + L-Glutamate (R05085, EC 2.6.1.52). Catalysed by phosphoserine aminotransferase: PSAT1 (100677627).
  Pyridoxine phosphate => Pyridoxal phosphate. Pyridoxine phosphate + Oxygen <=> Hydrogen peroxide + Pyridoxal phosphate (R00278, EC 1.4.3.5). Catalysed by pyridoxamine 5'-phosphate oxidase: PNPO (100675391).
  Thiamin monophosphate => Thiamine. Thiamin monophosphate + H2O <=> Thiamine + Orthophosphate (R02135, EC 3.1.3.1). Catalysed by alkaline phosphatase: ALPI (100665433), ALPL (100669862).
  Thiamine => Thiamin diphosphate. ATP + Thiamine <=> AMP + Thiamin diphosphate (R00619, EC 2.7.6.2). Catalysed by thiamine pyrophosphokinase: TPK1 (100657195).
  L-Valine <=> 3-Methyl-2-oxobutanoic acid. L-Valine + 2-Oxoglutarate <=> 3-Methyl-2-oxobutanoic acid + L-Glutamate (R01214, EC 2.6.1.42). Catalysed by branched-chain amino acid aminotransferase: BCAT2 (100661610), BCAT1 (100666136).
  3-Aminopropanal => beta-Alanine. 3-Aminopropanal + NAD+ + H2O <=> beta-Alanine + NADH + H+ (R00904, EC 1.2.1.3). Catalysed by aldehyde dehydrogenase (NAD+): ALDH2 (100657192), ALDH16A1 (100657230), ALDH3A2 (100657295), ALDH1B1 (100674891).
  7,8-Dihydroneopterin 3'-triphosphate => 7,8-Dihydroneopterin. 7,8-Dihydroneopterin 3'-triphosphate + 3 H2O <=> 7,8-Dihydroneopterin + 3 Orthophosphate (R04620, EC 3.1.3.1). Catalysed by alkaline phosphatase: ALPI, ALPL.
  Phylloquinol => Vitamin K1 epoxide. Gla protein + Vitamin K1 epoxide + H2O <=> Gla protein precursor + Phylloquinol + CO2 + Oxygen (R05144, EC 4.1.1.90). Catalysed by vitamin K-dependent gamma-carboxylase: GGCX (100675417).
  Vitamin K1 epoxide => Phylloquinone. Phylloquinone + Oxidized dithiothreitol + H2O <=> Vitamin K1 epoxide + Dithiothreitol (R03511, EC 1.17.4.4). Catalysed by vitamin-K-epoxide reductase (warfarin-sensitive): VKORC1 (100663455).
  Phylloquinone => Phylloquinol. Phylloquinone + NADH + H+ <=> Phylloquinol + NAD+ (R03816, EC 1.6.5.2). Catalysed by NAD(P)H dehydrogenase (quinone): NQO1 (100668568).
  Heme => Heme O. Heme + H2O + trans,trans-Farnesyl diphosphate <=> Heme O + Diphosphate (R07411, EC 2.5.1.141). Catalysed by heme o synthase: 100671416.
  Heme O => Heme A. Heme O + H2O + 2 Acceptor <=> Heme A + 2 Reduced acceptor (R07412, EC 1.17.99.9). Catalysed by heme a synthase: COX15 (100665789).
  GTP => 7,8-Dihydroneopterin 3'-triphosphate. GTP + H2O <=> 7,8-Dihydroneopterin 3'-triphosphate + Formate (R00424, EC 3.5.4.16). Catalysed by GTP cyclohydrolase IA: GCH1 (100659330).
  7,8-Dihydroneopterin 3'-triphosphate => 6-Pyruvoyltetrahydropterin. 7,8-Dihydroneopterin 3'-triphosphate <=> 6-Pyruvoyltetrahydropterin + Triphosphate (R04286, EC 4.2.3.12). Catalysed by 6-pyruvoyltetrahydropterin/6-carboxytetrahydropterin synthase: PTS (100667418).
  6-Pyruvoyltetrahydropterin => Tetrahydrobiopterin. Tetrahydrobiopterin + 2 NADP+ <=> 6-Pyruvoyltetrahydropterin + 2 NADPH + 2 H+ (R08208, EC 1.1.1.153). Catalysed by sepiapterin reductase: SPR (100667602).
  Menaquinol => 2,3-Epoxymenaquinone. 2,3-Epoxymenaquinone + Gla protein + H2O <=> Menaquinol + Gla protein precursor + CO2 + Oxygen (R09991, EC 4.1.1.90). Catalysed by vitamin K-dependent gamma-carboxylase: GGCX.
  2,3-Epoxymenaquinone => Menaquinone. 2,3-Epoxymenaquinone + Dithiothreitol <=> Menaquinone + Oxidized dithiothreitol + H2O (R09992, EC 1.17.4.4). Catalysed by vitamin-K-epoxide reductase (warfarin-sensitive): VKORC1.
  Menaquinone => Menaquinol. Menaquinone + H+ + NADH <=> Menaquinol + NAD+ (R02964, EC 1.6.5.2). Catalysed by NAD(P)H dehydrogenase (quinone): NQO1.
  NAD+ => NADP+. ATP + NAD+ <=> ADP + NADP+ (R00104, EC 2.7.1.23). Catalysed by NAD+ kinase: NADK (100653655), NADK2 (100654012).
  Dihydrofolate <=> Folate. Dihydrofolate + NAD+ <=> Folate + NADH + H+ (R02235, EC 1.5.1.3). Catalysed by dihydrofolate reductase: DHFR.
  Folate => Tetrahydrofolate. Tetrahydrofolate + 2 NAD+ <=> Folate + 2 NADH + 2 H+ (R00937, EC 1.5.1.3). Catalysed by dihydrofolate reductase: DHFR.
  Tetrahydrofolate <=> THF-L-glutamate. ATP + Tetrahydrofolate + L-Glutamate <=> ADP + Orthophosphate + THF-L-glutamate (R00942, EC 6.3.2.17). Catalysed by folylpolyglutamate synthase: FPGS.
  Folate => Tetrahydrofolate. Tetrahydrofolate + 2 NADP+ <=> Folate + 2 NADPH + 2 H+ (R00940, EC 1.5.1.3). Catalysed by dihydrofolate reductase: DHFR.
  Dihydrofolate <=> Folate. Dihydrofolate + NADP+ <=> Folate + NADPH + H+ (R02236, EC 1.5.1.3). Catalysed by dihydrofolate reductase: DHFR.
  Enzyme N6-(dihydrolipoyl)lysine <=> Enzyme N6-(lipoyl)lysine. Enzyme N6-(dihydrolipoyl)lysine + NAD+ <=> Enzyme N6-(lipoyl)lysine + NADH + H+ (R07618, EC 1.8.1.4). Catalysed by dihydrolipoyl dehydrogenase: DLD (100675555).
  Pyridoxal <=> Pyridoxal phosphate. Pyridoxal phosphate + H2O <=> Pyridoxal + Orthophosphate (R00173, EC 3.1.3.74). Catalysed by pyridoxal phosphate phosphatase PHOSPHO2: PHOSPHO2 (100668141).
  Pyridoxal <=> Pyridoxal phosphate. ATP + Pyridoxal <=> ADP + Pyridoxal phosphate (R00174, EC 2.7.1.35). Catalysed by pyridoxine kinase: PDXK (100672468).
  L-Methionine => S-Adenosyl-L-methionine. Orthophosphate + Diphosphate + S-Adenosyl-L-methionine <=> ATP + L-Methionine + H2O (R00177, EC 2.5.1.6). Catalysed by S-adenosylmethionine synthetase: MAT2A (100656822), MAT2B (100660731), MAT1A (100662516).
  Nicotinate => Nicotinate D-ribonucleotide. Nicotinate D-ribonucleotide + Diphosphate + ADP + Orthophosphate <=> Nicotinate + 5-Phospho-alpha-D-ribose 1-diphosphate + ATP + H2O + H+ (R01724, EC 6.3.4.21). Catalysed by nicotinate phosphoribosyltransferase: NAPRT (100675621).
  Cob(I)alamin => Cobamide coenzyme. ATP + Cob(I)alamin <=> Triphosphate + Cobamide coenzyme (R01492, EC 2.5.1.17). Catalysed by cob(I)alamin adenosyltransferase: MMAB.
  Pyridoxine <=> Pyridoxine phosphate. ATP + Pyridoxine <=> ADP + Pyridoxine phosphate (R01909, EC 2.7.1.35). Catalysed by pyridoxine kinase: PDXK.
  Pyridoxine <=> Pyridoxine phosphate. Pyridoxine + Orthophosphate <=> Pyridoxine phosphate + H2O (R01911, EC 3.1.3.74). Catalysed by pyridoxal phosphate phosphatase PHOSPHO2: PHOSPHO2.
  Retinol <=> Retinal. Retinol + NAD+ <=> Retinal + NADH + H+ (R02124, EC 1.1.1.105). Catalysed by 17beta-estradiol 17-dehydrogenase / all-trans-retinol dehydrogenase (NAD+) / 3alpha(17beta)-hydroxysteroid dehydrogenase (NAD+): 100657790; all-trans-retinol dehydrogenase (NAD+): SDR16C5 (100653594).
  3-(4-Hydroxyphenyl)pyruvate => Homogentisate. 3-(4-Hydroxyphenyl)pyruvate + Oxygen <=> Homogentisate + CO2 (R02521, EC 1.13.11.27). Catalysed by 4-hydroxyphenylpyruvate dioxygenase: HPD (100668207).
  L-Cysteine => [Enzyme]-S-sulfanylcysteine. [Enzyme]-cysteine + L-Cysteine <=> [Enzyme]-S-sulfanylcysteine + L-Alanine (R07460, EC 2.8.1.7). Catalysed by cysteine desulfurase: NFS1 (100669761).
  Retinol <=> Retinal. Retinol + NADP+ <=> Retinal + NADPH + H+ (R08379, EC 1.1.1.300). Catalysed by short-chain dehydrogenase/reductase 3: DHRS3 (100656973); retinol dehydrogenase 11: RDH11 (100664643); retinol dehydrogenase 12: RDH12 (100659620); retinol dehydrogenase 13: RDH13 (100668990).
  7,8-Dihydrobiopterin => Tetrahydrobiopterin. Tetrahydrobiopterin + NADP+ <=> 7,8-Dihydrobiopterin + NADPH + H+ (R11765, EC 1.5.1.3). Catalysed by dihydrofolate reductase: DHFR.
  THF-polyglutamate <=> THF-polyglutamate. ATP + THF-polyglutamate(n) + L-Glutamate <=> ADP + Orthophosphate + THF-polyglutamate(n+1) (R04241, EC 6.3.2.17). Catalysed by folylpolyglutamate synthase: FPGS.
  THF-polyglutamate => Tetrahydrofolate. THF-polyglutamate + (n-1) H2O <=> Tetrahydrofolate + (n-1) L-Glutamate (R04242, EC 3.4.19.9). Catalysed by gamma-glutamyl hydrolase: GGH (100671079).

[Modules complete in this genome]
  Ubiquinone biosynthesis, eukaryotes, 4-hydroxybenzoate + polyprenyl-PP => ubiquinone (M00128)
  Ascorbate biosynthesis, animals, glucose-1P => ascorbate (M00129)
  Adenine ribonucleotide biosynthesis, IMP => ADP,ATP (M00049)
  Pyrimidine ribonucleotide biosynthesis, UMP => UDP/UTP,CDP/CTP (M00052)
  C1-unit interconversion, eukaryotes (M00141)
  Glutathione biosynthesis, glutamate => glutathione (M00118)
  Coenzyme A biosynthesis, pantothenate => CoA (M00120)
  Heme biosynthesis, animals and fungi, glycine => heme (M00868)
  Tetrahydrobiopterin biosynthesis, GTP => BH4 (M00842)
  Lipoic acid biosynthesis, eukaryotes, octanoyl-ACP => dihydrolipoyl-H (M00882)
  Lipoic acid biosynthesis, animals and bacteria, octanoyl-ACP => dihydrolipoyl-H => dihydrolipoyl-E2 (M00883)
  Molybdenum cofactor biosynthesis, GTP => molybdenum cofactor (M00880)
  NAD biosynthesis, tryptophan => quinolinate => NAD (M00912)
